Cofactor and Prosthetic Group Metabolism in an organism or community that the file does not name
Subsystem of iRhto1108C (ranaabarghout/kinGEMs), a genome-scale metabolic model of an organism or community that the file does not name. It holds 3 reactions and 5 genes.
The model file names no subsystems; reactions are grouped by the subsystem or pathway that their identifiers have in BiGG, VMH, KEGG or MetaCyc, so a group may be only a fragment of its pathway.

- hydrogen peroxide + TRX1 => 2 H2O + TRX1 disulphide in the peroxisome. hydrogen peroxide reductase (thioredoxin) (EC 1.11.1.15), encoded by (TRX2 [rt6971] and AHP1 [rt4894]) or (TRX1 [rt7651] and AHP1 [rt4894]).
- hydrogen peroxide + TRX1 => 2 H2O + TRX1 disulphide in the nucleus. hydrogen peroxide reductase (thioredoxin) (EC 1.11.1.15), encoded by (TRX2 [rt6971] and DOT5 [rt6669]) or (DOT5 [rt6669] and TRX1 [rt7651]).
- hydrogen peroxide + TRX1 => 2 H2O + TRX1 disulphide in the mitochondrion. hydrogen peroxide reductase (thioredoxin) (EC 1.11.1.15), encoded by TRX3,TRX1 [rt0553].

Genes: TRX2, AHP1, TRX1, DOT5, TRX3,TRX1